blankName (saracardoso/Metabolic_Models): Serotonin and melatonin biosynthesis
Organism: Homo sapiens
13 reactions and 29 genes.

1. MAR04537, EC 1.14.16.4
   O2 + tetrahydrobiopterin + tryptophan → 4alpha-hydroxytetrahydrobiopterin + 5-hydroxy-L-tryptophan  (cytosol)
   Genes: TPH1 or TPH2
   KEGG R07213; MetaNetX MNXR107187

2. MAR04545, EC 4.1.1.28
   5-hydroxy-L-tryptophan + H+ → CO2 + serotonin  (cytosol)
   Genes: DDC
   Evidence: PMID 11513473
   Rhea 18534, 18533; KEGG R02701; MetaNetX MNXR107676, MNXR95078 Closed in the default model.

3. MAR04546, EC 2.3.1.87
   acetyl-CoA + serotonin → CoA + H+ + N-acetyl-serotonin  (cytosol)
   Genes: AANAT
   KEGG R02911

4. MAR04547, EC 2.1.1.4
   N-acetyl-serotonin + SAM → H+ + melatonin + SAH  (cytosol)
   Genes: ASMT
   KEGG R03130

5. MAR04548, EC 1.14.14.1
   6-hydroxymelatonin + H+ ⇌ hydroxide + melatonin  (cytosol)
   Genes: CYP1B1 or CYP1A1 or CYP1A2
   Evidence: PMID 12044950
   KEGG R03629; MetaNetX MNXR103669, MNXR108309

6. MAR04552
   hydroxide + melatonin → melatonin radical  (cytosol)
   Evidence: PMID 12044950 Closed in the default model.

7. MAR04550, EC 1.13.11.52
   melatonin + O2 → formyl-N-acetyl-5-methoxykynurenamine  (cytosol)
   Genes: IDO1 or IDO2
   Evidence: PMID 12044950, 12044950
   KEGG R03628; MetaNetX MNXR101457, MNXR108308 Closed in the default model.

8. MAR04558, EC 1.4.3.4
   H2O + O2 + serotonin → 5-hydroxyindoleacetaldehyde + H+ + H2O2 + NH3  (cytosol)
   Genes: MAOB or MAOA
   KEGG R02908; MetaNetX MNXR95082

9. MAR04559, EC 1.2.1.3
   5-hydroxyindoleacetaldehyde + H2O + NAD+ → 5-hydroxyindoleacetate + 2 H+ + NADH  (cytosol)
   Genes: ALDH3A2 or ALDH2 or ALDH1B1 or ALDH9A1 or ALDH7A1
   Evidence: PMID 8155713, 8605195
   KEGG R04903; MetaNetX MNXR109205, MNXR95081

10. MAR04560, EC 1.2.3.1
   5-hydroxyindoleacetaldehyde + H2O + O2 → 5-hydroxyindoleacetate + H+ + H2O2  (cytosol)
   Genes: AOX1
   Evidence: PMID 11569919, 16143537
   KEGG R04904; MetaNetX MNXR109206, MNXR95080 Closed in the default model.

11. MAR04561, EC 1.1.1.1
   5-hydroxyindoleacetaldehyde + H+ + NADPH ⇌ 5-hydroxytryptophol + NADP+  (cytosol)
   Genes: ADHFE1 or ADH6 or ADH1A or ADH7 or ADH1B or ADH5 or ADH4 or ADH1C
   Evidence: PMID 10336614, 10336614, 10336614
   MetaNetX MNXR103537

12. MAR04563, EC 2.1.1.6
   5-hydroxytryptophol + SAM → 5-methoxytryptophol + H+ + SAH  (cytosol)
   Genes: COMT or LRRC51 or TOMT
   Evidence: PMID 7743212, 11821057
   MetaNetX MNXR103698

13. MAR04553
   cyclic-3-hydroxymelatonin + H2O → hydroxide + melatonin radical  (cytosol)
   Evidence: PMID 12044950 Closed in the default model.

Genes: TPH1, TPH2, DDC, AANAT, ASMT, CYP1B1, CYP1A1, CYP1A2, IDO1, IDO2, MAOB, MAOA, ALDH3A2, ALDH2, ALDH1B1, ALDH9A1, ALDH7A1, AOX1, ADHFE1, ADH6, ADH1A, ADH7, ADH1B, ADH5, ADH4, ADH1C, COMT, LRRC51, TOMT